AGORA2 Helicobacter pylori NQ4191: Folate metabolism
Organism: Helicobacter pylori NQ4191
25 reactions and 21 genes.
Reactions are grouped by the subsystem they have in other AGORA2 strains.

1. 4-amino-4-deoxychorismate synthase, EC 2.6.1.85
   chorismate + L-glutamine => 4-amino-4-deoxychorismate + L-glutamate  (cytoplasm)
   Genes: 981221.3.1551_22.peg or 981221.3.1552_22.peg or 981221.3.884_21.peg

2. 4-aminobenzoate synthase, EC 4.1.3.38
   4-amino-4-deoxychorismate => 4-Aminobenzoate + H+ + Pyruvate  (cytoplasm)
   Genes: 981221.3.1551_22.peg or 981221.3.1552_22.peg

3. dihydropteroate synthase, EC 2.5.1.15
   2-Amino-4-hydroxy-6-hydroxymethyl-7,8-dihydropteridine + 4-Aminobenzoate => Dihydropteroate + H2O  (cytoplasm)
   Genes: HPNQ4191_RS01945 or WP_000636030.1 or WP_000570921.1

4. dihydrofolate synthase, EC 6.3.2.12
   ATP + Dihydropteroate + L-glutamate => ADP + 7,8-Dihydrofolate + H+ + phosphate  (cytoplasm)
   Genes: 981221.3.1209_11_19.peg

5. dihydrofolate reductase, EC 1.5.1.3
   7,8-Dihydrofolate + NADP+ <=> Folate + NADPH  (cytoplasm)
   Genes: HPNQ4191_RS01945

6. Dihydrofolate Reductase, EC 1.5.1.3
   7,8-Dihydrofolate + H+ + NADPH <=> NADP+ + 5,6,7,8-Tetrahydrofolate  (cytoplasm)
   Genes: 981221.3.370_13.peg

7. 5-Formyltetrahydrofolate:L-glutamate N-formiminotransferase
   5-formyltetrahydrofolate(2-) + L-glutamate <=> H+ + N-Formyl-L-glutamate + 5,6,7,8-Tetrahydrofolate  (cytoplasm)
   Genes: HPNQ4191_RS02220 or WP_001223471.1

8. TetrahydrofolateL-glutamate gamma-ligase (ADP-forming), EC 6.3.2.17
   ATP + L-glutamate + 5,6,7,8-Tetrahydrofolate => ADP + H+ + phosphate + Tetrahydrofolyl-[Glu](2)  (cytoplasm)
   Genes: 981221.3.1209_11_19.peg

9. Glutamate formiminotransferase (EC 2.1.2.5) @ Glutamate formyltransferase
   5-Formiminotetrahydrofolate + L-glutamate <=> N-Formimidoyl-L-glutamate + H+ + 5,6,7,8-Tetrahydrofolate  (cytoplasm)
   Genes: HPNQ4191_RS02220 or WP_001223471.1

10. dihydropteroate synthase, EC 2.5.1.15
   2-Amino-4-hydroxy-6-hydroxymethyl-7,8-dihydropteridine diphosphate + 4-Aminobenzoate => Dihydropteroate + Diphosphate  (cytoplasm)
   Genes: 981221.3.370_13.peg

11. Folylpolyglutamate Synthetase (10Fthf), EC 6.3.2.17
   10-Formyltetrahydrofolate + ATP + 4 L-glutamate => 10-formyltetrahydrofolate-[Glu](5) + ADP + 3 H2O + H+ + phosphate  (cytoplasm)
   Genes: HPNQ4191_RS06275 and HPNQ4191_RS06275

12. Meso-diaminopimelate D-dehydrogenase, EC 1.4.1.16
   meso-2,6-Diaminoheptanedioate + H2O + NADP+ <=> H+ + L-2-Amino-6-oxopimelate + NADPH + Ammonium  (cytoplasm)
   Genes: 981221.3.1548.peg

13. Dihydroneopterin triphosphate pyrophosphatase, EC 3.6.1.-
   7,8-dihydroneopterin 3-triphosphate(4-) + H2O => Dihydroneopterin monophosphate + H+ + Diphosphate  (cytoplasm)

14. Dihydroneopterin monophosphate dephosphorylase, EC 3.6.1.-
   Dihydroneopterin monophosphate + H2O => Dihydroneopterin + phosphate  (cytoplasm)

15. dihydroneopterin aldolase, EC 4.1.2.25
   Dihydroneopterin => 2-Amino-4-hydroxy-6-hydroxymethyl-7,8-dihydropteridine + glycolaldehyde  (cytoplasm)
   Genes: 981221.3.1084_7.peg or 981221.3.766_7.peg

16. 2-amino-4-hydroxy-6-hydroxymethyldihydropteridine diphosphokinase, EC 2.7.6.3
   2-Amino-4-hydroxy-6-hydroxymethyl-7,8-dihydropteridine + ATP => 2-Amino-4-hydroxy-6-hydroxymethyl-7,8-dihydropteridine diphosphate + AMP + H+  (cytoplasm)
   Genes: 981221.3.1285.peg

17. 5-Formethyltetrahydrofolate Cyclo-Ligase, EC 6.3.3.2
   5-formyltetrahydrofolate(2-) + ATP => ADP + 5,10-Methenyltetrahydrofolate + phosphate  (cytoplasm)
   Genes: WP_000816522.1 or HPNQ4191_RS02390

18. Methenyltetrahydrofolate Cyclohydrolase, EC 3.5.4.9
   H2O + 5,10-Methenyltetrahydrofolate <=> 10-Formyltetrahydrofolate + H+  (cytoplasm)
   Genes: HPNQ4191_RS00720 and HPNQ4191_RS00720

19. formyltetrahydrofolate deformylase, EC 3.5.1.10
   10-Formyltetrahydrofolate + H2O => Formate + H+ + 5,6,7,8-Tetrahydrofolate  (cytoplasm)
   Genes: HPNQ4191_RS03580 or WP_025446896.1

20. Methylenetetrahydrofolate Dehydrogenase (NADP), EC 1.5.1.5
   5,10-Methylenetetrahydrofolate + NADP+ <=> 5,10-Methenyltetrahydrofolate + NADPH  (cytoplasm)
   Genes: HPNQ4191_RS00720 and HPNQ4191_RS00720

21. GTP 7, 8-8, 9-Dihydrolase, EC 3.5.4.16
   GTP + H2O => Formamidopyrimidine nucleoside triphosphate  (cytoplasm)
   Genes: HPNQ4191_RS03140

22. Formamidopyrimidine Nucleoside Triphosphate 7, 8-8, 9-Dihydrolase, EC 3.5.4.16
   Formamidopyrimidine nucleoside triphosphate + H2O => 2,5-Diaminopyrimidine nucleoside triphosphate + Formate + H+  (cytoplasm)
   Genes: HPNQ4191_RS03140

23. GTP 7, 8-8, 9-Dihydrolase, EC 3.5.4.16
   2,5-Diaminopyrimidine nucleoside triphosphate => 2,5-Diamino-6-(5-triphosphoryl-3,4-trihydroxy-2-oxopentyl)- amino-4-oxopyrimidine  (cytoplasm)
   Genes: HPNQ4191_RS03140

24. 2-Amino-4-Hydroxy-6- (Erythro-1, 2, 3-Trihydroxypropyl) Dihydropteridine Triphosphate 7, 8-8, 9-Dihydrolase, EC 3.5.4.16
   7,8-dihydroneopterin 3-triphosphate(4-) + H2O => 2,5-Diamino-6-(5-triphosphoryl-3,4-trihydroxy-2-oxopentyl)- amino-4-oxopyrimidine  (cytoplasm)
   Genes: HPNQ4191_RS03140

25. 5-Methyltetrahydrofolate:NAD+ Oxidoreductase / Ec:1.5.1.20
   5-Methyltetrahydrofolate + NAD+ <=> 2 H+ + 5,10-Methylenetetrahydrofolate + NADH  (cytoplasm)